Phenylalanine, tyrosine and tryptophan biosynthesis in Helicobacter pylori Aklavik117
Subsystem of 1055531.3 (emmamglass/PATHGENN), a genome-scale metabolic model of Helicobacter pylori Aklavik117. It holds 18 reactions and 20 genes.
The model file names no subsystems; reactions are grouped by the subsystem or pathway that their identifiers have in BiGG, VMH, KEGG or MetaCyc, so a group may be only a fragment of its pathway.
Gene identifiers with a prefix, such as hpya:HPAKL117_05925, appear to be sequence matches in KEGG and can belong to other species.

reaction | equation | compartment | EC | gene rule | PMID
Shikimate 5-Dehydrogenase | Shikimate + NADP <-> 3-Dehydroshikimate + NADPH + H+ | cytosol | 1.1.1.25, 1.1.1.282 | hpya:HPAKL117_05925 | -
3-DEHYDROQUINATE-DEHYDRATASE-RXN | 5-Dehydroquinate <-> H2O + 3-Dehydroshikimate | cytosol | 4.2.1.10 | hpya:HPAKL117_01990 | -
L-Arogenate hydro-lyase (decarboxylating) | Pretyrosine + H+ -> H2O + CO2 + L-Phenylalanine | cytosol | 4.2.1.51, 4.2.1.91 | fva:FV113G1_16900 or ipo:Ilyop_1568 | -
Dahpsyn-Rxn.N | H2O + Phosphoenolpyruvate + D-Erythrose4-phosphate -> Phosphate + DAHP | cytosol | 2.5.1.54, 4.1.2.15 | hpya:HPAKL117_00655 | -
3-Dehydroquinate-Synthase-Rxn.D | DAHP -> 5-Dehydroquinate + Phosphate | cytosol | 4.2.3.4 | hpya:HPAKL117_01410 | -
ATP:shikimate 3-phosphotransferase | ATP + Shikimate <-> ADP + H+ + 3-phosphoshikimate | cytosol | 2.7.1.71 | hpya:HPAKL117_00785 | -
3-Phosphoshikimate 1-Carboxyvinyltransferase | Phosphoenolpyruvate + 3-phosphoshikimate -> Phosphate + 5-O--1-Carboxyvinyl-3-phosphoshikimate | cytosol | 2.5.1.19 | hpya:HPAKL117_04915 or rar:RIA_1481 | -
Chorismate Synthase | 5-O--1-Carboxyvinyl-3-phosphoshikimate -> Phosphate + Chorismate | cytosol | 4.2.3.5 | hpya:HPAKL117_03145 | -
ANS | Chorismate + L-Glutamine -> Anthranilate + Pyruvate + L-Glutamate + H+ | cytosol | 4.1.3.27 | hpya:HPAKL117_06085 or hpyg:HPOKI673_06450 | -
ANPRT | Anthranilate + PRPP -> N-5-phosphoribosyl-anthranilate + PPi + H+ | cytosol | 2.4.2.18 | hpya:HPAKL117_06080 or daa:AKL17_1428 | -
Pra Isomerase | N-5-phosphoribosyl-anthranilate <-> 1-(2-carboxyphenylamino)-1-deoxyribulose 5-phosphate | cytosol | 5.3.1.24 | hpya:HPAKL117_06075 | -
1-(2-Carboxyphenylamino)-1-deoxy-D-ribulose-5-phosphate | 1-(2-carboxyphenylamino)-1-deoxyribulose 5-phosphate + H+ -> H2O + CO2 + Indoleglycerol phosphate | cytosol | 4.1.1.48 | hpya:HPAKL117_01375 or hpya:HPAKL117_06075 | -
(1S,2R)-1-C-(Indol-3-Yl)Glycerol 3-Phosphate D-Glyceraldehyde-3-Phosphate-Lyase | Indoleglycerol phosphate <-> indol + Glyceraldehyde3-phosphate | cytosol | 4.1.2.8, 4.2.1.20 | hpya:HPAKL117_06070 or hpya:HPAKL117_06065 | -
L-Serine hydro-lyase (adding indoleglycerol-phosphate) | L-Serine + indol -> L-Tryptophan + H2O | cytosol | 4.2.1.122, 4.2.1.20 | hpya:HPAKL117_06070 or hpya:HPAKL117_06065 | -
Chorismate Pyruvate-Lyase (Amino-Accepting; Anthranilate-Forming) | NH3 + Chorismate -> H2O + Pyruvate + H+ + Anthranilate | cytosol | 4.1.3.27 | hpya:HPAKL117_06085 or hpyg:HPOKI673_06450 | -
Chorismate Mutase | Chorismate -> Prephenate | cytosol | 5.4.99.5 | hpm:HPSJM_01570 | -
Prephenate Dehydratase | H+ + Prephenate -> H2O + CO2 + Phenylpyruvate | cytosol | 4.2.1.51, 4.2.1.91 | fva:FV113G1_16900 or ipo:Ilyop_1568 | -
Prephenate Dehydrogenase | NAD + Prephenate -> NADH + CO2 + p-hydroxyphenylpyruvate | cytosol | 1.3.1.12 | hhp:HPSH112_06925 | -

Genes: hpya:HPAKL117_04915, rar:RIA_1481, hpya:HPAKL117_05925, hpya:HPAKL117_01410, hpya:HPAKL117_06085, hpyg:HPOKI673_06450, hpya:HPAKL117_06070, hpya:HPAKL117_06065, hpya:HPAKL117_01375, hpya:HPAKL117_06075, hpya:HPAKL117_06080, daa:AKL17_1428, hpya:HPAKL117_01990, hpya:HPAKL117_03145, hpm:HPSJM_01570, fva:FV113G1_16900, ipo:Ilyop_1568, hpya:HPAKL117_00655, hpya:HPAKL117_00785, hhp:HPSH112_06925